EMBL GEMs Pseudomonas protegens CHA0: Central Metabolism
Organism: Pseudomonas protegens CHA0
3 reactions and 7 genes.
The model file names no subsystems; reactions are grouped by the subsystem or pathway that their identifiers have in BiGG, VMH, KEGG or MetaCyc, so a group may be only a fragment of its pathway.

1. Glycerol-3-phosphate dehydrogenase (FAD), EC 1.1.99.5
   FAD + Glycerol 3-phosphate -> Dihydroxyacetone phosphate + FADH2  (cytosol)
   Genes: PPRCHA0_RS14505 [WP_015635443_1] or glpD [WP_015636824_1]

2. Inositol 2-dehydrogenase, EC 1.1.1.18
   Myo-Inositol + NAD+ -> H+ + NADH + 2-Inosose  (cytosol)
   Genes: PPRCHA0_RS13630 [WP_015635316_1] or PPRCHA0_RS27420 [WP_015637134_1]

3. 3-oxoacid CoA-transferase (Succinyl-CoA: acetoacetate), EC 2.8.3.5
   Acetoacetate + Succinyl-CoA -> Acetoacetyl-CoA + Succinate  (cytosol)
   Genes: PPRCHA0_RS12235 [WP_011060620_1] or PPRCHA0_RS12240 [WP_011060621_1] or PPRCHA0_RS30625 [WP_015637461_1] or (PPRCHA0_RS12235 [WP_011060620_1] and PPRCHA0_RS12240 [WP_011060621_1])